Organism: Homo sapiens
Category: Metabolic

Reactions:
1. NADH + Dihydroxyacetone phosphate + Hydrogen Ion => NAD + Glycerol 3-phosphate; catalyst: Glycerol-3-phosphate dehydrogenase [NAD(+)], cytoplasmic (GPD1)
2. Nonadecanoyl-CoA + Glycerol 3-phosphate => Coenzyme A + LPA(19:0/0:0); catalyst: Glycerol-3-phosphate acyltransferase 1, mitochondrial (GPAM)
3. Docosanoyl-CoA + LPA(19:0/0:0) => Coenzyme A + PA(19:0/22:0); catalyst: 1-acyl-sn-glycerol-3-phosphate acyltransferase alpha (AGPAT1)
4. PA(19:0/22:0) + Water => Phosphate + DG(19:0/22:0/0:0); catalyst: Phosphatidate phosphatase LPIN1 (LPIN1)
5. Anteisopentadecanoyl-CoA + DG(19:0/22:0/0:0) => Coenzyme A + TG(19:0/22:0/a-15:0); catalyst: Diacylglycerol O-acyltransferase 1 (DGAT1)

Linked pathways:
Glycolysis via Dihydroxyacetone phosphate

Proteins:
Glycerol-3-phosphate acyltransferase 1, mitochondrial (GPAM, Q9HCL2); Glycerol-3-phosphate dehydrogenase [NAD(+)], cytoplasmic (GPD1, P21695); 1-acyl-sn-glycerol-3-phosphate acyltransferase alpha (AGPAT1, Q99943); Diacylglycerol O-acyltransferase 1 (DGAT1, O75907); Phosphatidate phosphatase LPIN1 (LPIN1, Q14693)

Metabolites:
Anteisopentadecanoyl-CoA; Coenzyme A; DG(19:0/22:0/0:0); Dihydroxyacetone phosphate; Docosanoyl-CoA; Glycerol 3-phosphate; Hydrogen Ion; LPA(19:0/0:0); NAD; NADH; Nonadecanoyl-CoA; PA(19:0/22:0); Phosphate; TG(19:0/22:0/a-15:0); Water

Description:
A triglyceride (TG, triacylglycerol, TAG, or triacylglyceride) is an ester derived from glycerol and three fatty acids. Triglycerides are the main constituents of body fat in humans and other animals, as well as vegetable fat. They are also present in the blood to enable the bidirectional transference of adipose fat and blood glucose from the liver, and are a major component of human skin oils. (Wikipedia) De novo biosynthesis of triglycerides is also known as the phosphatidic acid pathway, and it is mainly associated with the liver and adipose tissue. All membrane-localized enzymes are coloured dark green in the image. First, dihydroxyacetone phosphate (or glycerone phosphate) from glycolysis is used by the cytosolic enzyme glycerol-3-phosphate dehydrogenase [NAD(+)] to synthesize sn-glycerol 3-phosphate. Second, the mitochondrial outer membrane enzyme glycerol-3-phosphate acyltransferase esterifies an acyl-group to the sn-1 position of sn-glycerol 3-phosphate to form 1-acyl-sn-glycerol 3-phosphate (lysophosphatidic acid or LPA). The next three steps are localized to the endoplasmic reticulum membrane. The enzyme 1-acyl-sn-glycerol-3-phosphate acyltransferase converts LPA into phosphatidic acid (1,2-diacyl-sn-glycerol 3-phosphate) by esterifying an acyl-group to the sn-2 position of the glycerol backbone. Next, magnesium-dependent phosphatidate phosphatase catalyzes the conversion of phosphatidic acid into diacylglycerol. Last, the enzyme diacylglycerol O-acyltransferase synthesizes triacylglycerol from diacylglycerol and a fatty acyl-CoA.

References:
PMID 18238778, PMID 21873652, PMID 16214399, PMID 8944226, PMID 24549054, PMID 7772607, PMID 14702039, PMID 17974005

Pathway: De Novo Triacylglycerol Biosynthesis TG(19:0/22:0/a-15:0) (SMP0033431, PW034333)